One subsystem of Homo sapiens (matthiaskoenig/cy3sbml), a genome-scale metabolic model of Homo sapiens: 7 reactions and 1 gene.
The model file names no subsystems; reactions are grouped by the subsystem or pathway that their identifiers have in BiGG, VMH, KEGG or MetaCyc, so a group may be only a fragment of its pathway.

- Acetyl-CoA + 3 Malonyl-CoA + 6 NADPH + 9 H+ -> 3 H2O + 3 CO2 + Octanoyl-CoA (n-C8:0CoA) + 6 NADP+ + 3 CoA in the cytosol. R fatty acyl CoA synthase-n C80CoA- lumped - reaction (EC 2.3.1.86), encoded by FASN.
- Malonyl-CoA + Octanoyl-CoA (n-C8:0CoA) + 3 H+ + 2 NADPH -> H2O + CO2 + 2 NADP+ + CoA + Decanoyl-CoA (n-C10:0CoA) in the cytosol. R fatty acyl CoA synthase-n - C100CoA (EC 2.3.1.86), encoded by FASN.
- Malonyl-CoA + 2 NADPH + 3 H+ + Decanoyl-CoA (n-C10:0CoA) -> H2O + CO2 + Dodecanoyl-CoA (n-C12:0CoA) + 2 NADP+ + CoA in the cytosol. R fatty acyl CoA synthase-n - C120CoA (EC 2.3.1.86), encoded by FASN.
- Malonyl-CoA + 2 NADPH + 3 H+ + Dodecanoyl-CoA (n-C12:0CoA) -> H2O + Tetradecanoyl-CoA (n-C14:0CoA) + 2 NADP+ + CoA + CO2 in the cytosol. R fatty acyl CoA synthase-n - C140CoA (EC 2.3.1.86), encoded by FASN.
- Tetradecanoyl-CoA (n-C14:0CoA) + Malonyl-CoA + 2 NADPH + 3 H+ -> H2O + CO2 + Palmitoyl-CoA (n-C16:0CoA) + 2 NADP+ + CoA in the cytosol. R fatty acyl CoA synthase-n - C160CoA (EC 2.3.1.86), encoded by FASN.
- Malonyl-CoA + 2 NADPH + 3 H+ + Palmitoyl-CoA (n-C16:0CoA) -> H2O + CO2 + 2 NADP+ + CoA + Stearoyl-CoA (n-C18:0CoA) in the cytosol. R fatty acyl CoA synthase-n - C180CoA (EC 2.3.1.86), encoded by FASN.
- Acetyl-CoA + 7 Malonyl-CoA + 14 NADPH + 20 H+ -> 6 H2O + 7 CO2 + Hexadecanoate (n-C16:0) + 14 NADP+ + 8 CoA in the cytosol. b-ketoacyl synthetase (palmitate, n-C16:0) (EC 2.3.1.41, 2.3.1.85), encoded by FASN.

Subsystem: Fatty acid elongation